One subsystem of Bordetella_SEED_model (YongNie-PKU/GSMM-models), a genome-scale metabolic model of an organism or community that the file does not name: 23 reactions and 13 genes.
The model file names no subsystems; reactions are grouped by the subsystem or pathway that their identifiers have in BiGG, VMH, KEGG or MetaCyc, so a group may be only a fragment of its pathway.

reaction | equation | compartment | EC | gene rule | PMID
Uroporphyrinogen I carboxy-lyase | 4 H+ + UroporphyrinogenI <=> 4 CO2 + CoproporphyrinogenI | cytosol_0 | 4.1.1.37 | ASC64317.1 | -
5 aminolevulinate hydro lyase adding 5 aminolevulinate and cyclizing porphobilinogen forming | 2 5-Aminolevulinate => 2 H2O + H+ + Porphobilinogen | cytosol_0 | 4.2.1.24 | ASC64797.1 | -
porphobilinogen 4 2 carboxyethyl 3 carboxymethylpyrrol 2 ylmethyltransferase hydrolysing | H2O + 4 Porphobilinogen => 4 NH3 + Hydroxymethylbilane | cytosol_0 | 2.5.1.61, 4.3.1.8 | ASC63016.1 | -
Hydroxymethylbilane hydro-lyase(cyclizing) | Hydroxymethylbilane <=> H2O + UroporphyrinogenIII | cytosol_0 | 4.2.1.75 | ASC63015.1 or ASC63240.1 | -
Uroporphyrinogen-III carboxy-lyase | 4 H+ + UroporphyrinogenIII <=> 4 CO2 + CoproporphyrinogenIII | cytosol_0 | 4.1.1.37 | ASC64317.1 | -
coproporphyrinogen III S adenosyl L methionine oxidoreductasedecarboxylating | 2 S-Adenosyl-L-methionine + CoproporphyrinogenIII <=> 2 CO2 + 2 L-Methionine + ProtoporphyrinogenIX + 2 5'-Deoxyadenosine | cytosol_0 | 1.3.98.3, 1.3.99.22 | ASC68552.1 | -
Coproporphyrinogen:oxygen oxidoreductase(decarboxylating) | O2 + 2 H+ + CoproporphyrinogenIII <=> 2 H2O + 2 CO2 + ProtoporphyrinogenIX | cytosol_0 | 1.3.3.3 | ASC62887.1 | -
precorrin-8X methylmutase | 2 H+ + Cobalt-precorrin 8 <=> Cobyrinate | cytosol_0 | 5.4.1.2, 5.4.99.60 | ASC65589.1 or ASC66644.1 | -
cobalt precorrin 5A acylhydrolase | H2O + Cobalt-precorrin 5 <=> Acetaldehyde + Cobalt-precorrin 5B | cytosol_0 | 3.7.1.12 | ASC65934.1 | -
Precorrin 8X 11,12-methylmutase | 3 H+ + Precorrin 8 <=> Hydrogenobyrinate | cytosol_0 | 5.4.1.2, 5.4.99.61 | ASC65589.1 or ASC66644.1 | -
Fe(II):oxygen oxidoreductase | 2 H2O + 4 fe3 => O2 + 4 Fe2+ + 4 H+ | cytosol_0 | 1.16.3.1 | unknown gene | -
protoheme ferro lyase protoporphyrin forming | Protoporphyrin + Fe2+ <=> Heme + 2 H+ | cytosol_0 | 4.99.1.1 | ASC63717.1 | -
S-Adenosyl-L-methionine:uroporphyrin-III C-methyltransferase | Sirohydrochlorin + Fe2+ => Siroheme + 2 H+ | cytosol_0 | 4.99.1.4 | unknown gene | -
S-Adenosyl-L-methionine:uroporphyrin-III C-methyltransferase | Precorrin 2 + NAD => Sirohydrochlorin + NADH + 2 H+ | cytosol_0 | 1.3.1.76 | unknown gene | -
ATP:cobinamide Cobeta-adenosyltransferase | Cobinamide + ATP + H+ => Adenosyl cobinamide + Triphosphate | cytosol_0 | 2.5.1.17 | unknown gene | -
Adenosyl cobinamide kinase | ATP + Adenosyl cobinamide => Adenosyl cobinamide phosphate + ADP + H+ | cytosol_0 | 2.7.1.156 | unknown gene | -
Adenosyl cobinamide phosphate guanyltransferase | Adenosyl cobinamide phosphate + GTP => Adenosylcobinamide-GDP + H+ + PPi | cytosol_0 | 2.7.7.62 | unknown gene | -
Adenosylcobalamin 5'-phosphate synthase | alpha-Ribazole + Adenosylcobinamide-GDP => H+ + Calomide + GMP | cytosol_0 | 2.7.8.26 | unknown gene | -
Nicotinate nucleotide dimethylbenzimidazole phospho D ribosyltransferase | Nicotinate ribonucleotide + Dimethylbenzimidazole => alpha-Ribazole 5'-phosphate + Niacin + H+ | cytosol_0 | 2.4.2.21 | unknown gene | -
alpha-ribazole 5-phosphate phosphatase | alpha-Ribazole 5'-phosphate + H2O => alpha-Ribazole + Phosphate | cytosol_0 | 3.1.3.73 | unknown gene | -
Protoporphyrinogen-IX:oxygen oxidoreductase | 6 H2O + 2 Protoporphyrin => 3 O2 + 2 ProtoporphyrinogenIX | cytosol_0 | 1.3.3.4 | unknown gene | -
L-Glutamate:tRNA(Glu) ligase (AMP-forming) | ATP + L-Glutamate + tRNA-Glu => PPi + AMP + H+ + L-Glutamyl-tRNA-Glu | cytosol_0 | 6.1.1.17, 6.1.1.24 | ASC64105.1 | -
L glutamate semialdehyde NADP plus oxidoreductaseL glutamyl tRNAGlu forming | NADPH + H+ + L-Glutamyl-tRNA-Glu <=> NADP + L-Glutamate1-semialdehyde + tRNA-Glu | cytosol_0 | 1.2.1.70 | ASC65168.1 | -

Genes: ASC64317.1, ASC63016.1, ASC63015.1, ASC63240.1, ASC64105.1, ASC64797.1, ASC65589.1, ASC66644.1, ASC68552.1, ASC65934.1, ASC62887.1, ASC65168.1, ASC63717.1

Subsystem: Porphyrin and chlorophyll metabolism